One subsystem of KBase model GCF_000017045.1, a genome-scale metabolic model of Clostridium botulinum A str. Hall: 6 reactions and 5 genes.
The model file names no subsystems; reactions are grouped by the subsystem or pathway that their identifiers have in BiGG, VMH, KEGG or MetaCyc, so a group may be only a fragment of its pathway.

reaction | equation | compartment | EC | gene rule | PMID
D-erythrose 4-phosphate:NAD+ oxidoreductase | H2O + NAD + D-Erythrose4-phosphate => NADH + 2 H+ + 4-Phosphoerythronate | cytosol | 1.2.1.72 | CLC_0282 and CLC_1147 | -
ATP:pyridoxal 5'-phosphotransferase | ATP + Pyridoxal <=> ADP + Pyridoxal phosphate + H+ | cytosol | 2.7.1.35 | CLC_1426 | -
O-Phospho-4-hydroxy-L-threonine phospho-lyase (adding water) | H2O + 4-(Phosphonooxy)-threonine => Phosphate + 4-Hydroxy-L-threonine | cytosol | 4.2.3.1 | CLC_1664 | -
ATP:pyridoxine 5'-phosphotransferase | ATP + Pyridoxol <=> ADP + H+ + Pyridoxine phosphate | cytosol | 2.7.1.-, 2.7.1.35 | CLC_1426 | -
ATP:pyridoxal 5'-phosphotransferase | ATP + PM <=> ADP + H+ + Pyridoxamine phosphate | cytosol | 2.7.1.35 | CLC_1426 | -
Pyridoxal 5-phosphate synthase | L-Glutamine + Glyceraldehyde3-phosphate + D-Ribulose5-phosphate => 3 H2O + Phosphate + Pyridoxal phosphate + L-Glutamate + H+ | cytosol | - | CLC_2676 | -

Subsystem: Vitamin B6 metabolism